One subsystem of AGORA2 Escherichia coli 75, a genome-scale metabolic model of Escherichia coli 75, version 2.01: 10 reactions and 12 genes.

1. (S)-3-Hydroxybutanoyl-coa[c] 3-epimerase, EC 5.1.2.3
   (S)-3-hydroxybutanoyl-CoA(4-) <-> (R)-3-hydroxybutanoyl-CoA(4-)  (cytosol)
   Genes: (EC75_RS16880 or EC75_RS14925) or (EC75_RS14925 or EC75_RS16880)
   MetaNetX MNXR6494

2. Acetyl-CoA:acetoacetyl-CoA transferase, reversible, EC 2.8.3.8
   Acetoacetyl-CoA + Acetate <-> Acetoacetate + Acetyl-CoA  (cytosol)
   Genes: (EC75_RS15515 or EC75_RS02035) and (EC75_RS15510 or EC75_RS02035)
   MetaNetX MNXR340

3. (R)-3-Hydroxybutanoate:NAD+ oxidoreductase, EC 1.1.1.30
   (R)-3-hydroxybutyrate + NAD+ <-> Acetoacetate + H+ + NADH  (cytosol)
   Genes: EC75_RS11110
   MetaNetX MNXR943

4. Acetyl-CoA:butyrate-CoA transferase, reversible, EC 2.8.3.8
   Acetate + Butanoyl-CoA <-> Acetyl-CoA + Butyrate  (cytosol)
   Genes: (EC75_RS15510 or EC75_RS02035) and (EC75_RS02035 or EC75_RS15515)
   MetaNetX MNXR980

5. glutaryl-CoA dehydrogenase, EC 1.3.8.6
   FAD + glutaryl-CoA(5-) + H+ -> crotonoyl-CoA(4-) + CO2 + FADH2  (cytosol)
   MetaNetX MNXR83034

6. acyl-CoA dehydrogenase (butanoyl-CoA), EC 1.3.8.1
   crotonoyl-CoA(4-) + H+ + NADH <-> Butanoyl-CoA + NAD+  (cytosol)
   Genes: EC75_RS00220
   MetaNetX MNXR410

7. Hydroxymethylglutaryl-CoA lyase, EC 4.1.3.4
   Hydroxymethylglutaryl-CoA -> Acetoacetate + Acetyl-CoA  (cytosol)
   Genes: WP_000102863.1 or EC75_RS17270
   MetaNetX MNXR2984

8. malate decarboxylating oxidoreductase (decarboxylating), EC 1.1.1.83
   D-Malate + NAD+ -> CO2 + NADH + Pyruvate  (cytosol)
   Genes: EC75_RS01505 and EC75_RS01505
   MetaNetX MNXR3382

9. succinate-semialdehyde dehydrogenase (NAD), reversible, EC 1.2.1.16, 1.2.1.24
   H2O + NAD+ + Succinic semialdehyde <-> 2 H+ + NADH + Succinate  (cytosol)
   Genes: EC75_RS02710
   MetaNetX MNXR4909

10. succinate-semialdehyde dehydrogenase (NADP), reversible, EC 1.2.1.16
   H2O + NADP+ + Succinic semialdehyde <-> 2 H+ + NADPH + Succinate  (cytosol)
   Genes: EC75_RS10735
   MetaNetX MNXR4910

Subsystem: Butanoate metabolism